EMBL GEMs Leptotrichia buccalis C 1013 b DSM 1135: Alanine and Aspartate Metabolism
Organism: Leptotrichia buccalis C 1013 b DSM 1135
6 reactions and 6 genes.
The model file names no subsystems; reactions are grouped by the subsystem or pathway that their identifiers have in BiGG, VMH, KEGG or MetaCyc, so a group may be only a fragment of its pathway.

- L-Alanine <-> D-Alanine in the cytosol. Alanine racemase (EC 5.1.1.1), encoded by WP_015769906.1 or WP_015770055.1.
- 2-Oxoglutarate + L-Alanine <-> L-Glutamate + Pyruvate in the cytosol. L-alanine transaminase (EC 2.6.1.2), encoded by WP_015769386.1.
- 2-Oxoglutarate + L-Aspartate <-> L-Glutamate + Oxaloacetate in the cytosol. Aspartate transaminase (EC 2.6.1.1), encoded by WP_015769386.1.
- L-Alanine + Oxaloacetate <-> L-Aspartate + Pyruvate in the cytosol. E L-alanine-alpha-keto acid aminotransferase (EC 2.6.1.12), encoded by WP_012806611.1.
- L-Aspartate + ATP + L-Glutamine + H2O -> AMP + L-Asparagine + L-Glutamate + H+ + Diphosphate in the cytosol. Asparagine synthase (glutamine-hydrolysing) (EC 6.3.5.4), encoded by WP_015769748.1.
- L-Aspartate + ATP + Ammonium -> AMP + L-Asparagine + H+ + Diphosphate in the cytosol. Asparagine synthetase (EC 6.3.1.1), encoded by WP_015769769.1.